Microbial metabolism in diverse environments - Edwardsiella piscicida C07-087 (part 2 of 2)
KEGG pathway etc01120
Organism: Edwardsiella piscicida C07-087 (Prokaryotes > Bacteria > Enterobacteria > Edwardsiella)
Derived from the reference map by orthology, which does not show that the pathway is active here.

Further reactions
  L-Glutamate <=> L-Glutamine. 2 L-Glutamate + NADP+ <=> L-Glutamine + 2-Oxoglutarate + NADPH + H+ (R00114, EC 1.4.1.13). Catalysed by glutamate synthase (NADPH) large chain: gltB; glutamate synthase (NADPH) small chain: ETAC_02555.
  2-Oxoglutarate <=> Succinyl-CoA. 2-Oxoglutarate + CoA + NAD+ <=> Succinyl-CoA + CO2 + NADH + H+ (R08549, EC 1.2.1.105). Catalysed by 2-oxoglutarate dehydrogenase E1 component: sucA (ETAC_12420); dihydrolipoyl dehydrogenase: ETAC_03205, ETAC_16715; 2-oxoglutarate dehydrogenase E2 component (dihydrolipoamide succinyltransferase): ETAC_12415.
  L-Glutamate <=> 4-Aminobutanoate. L-Glutamate <=> 4-Aminobutanoate + CO2 (R00261, EC 4.1.1.15). Catalysed by glutamate decarboxylase: ETAC_13810.
  L-Glutamate <=> L-Glutamyl-tRNA(Glu). tRNA(Glu) + L-Glutamate + ATP <=> L-Glutamyl-tRNA(Glu) + Diphosphate + AMP (R05578, EC 6.1.1.17). Catalysed by glutamyl-tRNA synthetase: ETAC_05470.
  L-Glutamyl-tRNA(Glu) <=> (S)-4-Amino-5-oxopentanoate. L-Glutamyl-tRNA(Glu) + NADPH + H+ <=> (S)-4-Amino-5-oxopentanoate + tRNA(Glu) + NADP+ (R04109, EC 1.2.1.70). Catalysed by glutamyl-tRNA reductase: hemA (ETAC_06590).
  (S)-4-Amino-5-oxopentanoate <=> 5-Aminolevulinate. 5-Aminolevulinate <=> (S)-4-Amino-5-oxopentanoate (R02272, EC 5.4.3.8). Catalysed by glutamate-1-semialdehyde 2,1-aminomutase: ETAC_13385.
  5-Aminolevulinate <=> Porphobilinogen. 2 5-Aminolevulinate <=> Porphobilinogen + 2 H2O (R00036, EC 4.2.1.24). Catalysed by porphobilinogen synthase: ETAC_00625.
  Porphobilinogen <=> Hydroxymethylbilane. 4 Porphobilinogen + H2O <=> Hydroxymethylbilane + 4 Ammonia (R00084, EC 2.5.1.61). Catalysed by hydroxymethylbilane synthase: ETAC_00440.
  Hydroxymethylbilane <=> Uroporphyrinogen III. Hydroxymethylbilane <=> Uroporphyrinogen III + H2O (R03165, EC 4.2.1.75). Catalysed by uroporphyrinogen-III synthase: ETAC_00435.
  Uroporphyrinogen III <=> Precorrin 2. 2 S-Adenosyl-L-methionine + Uroporphyrinogen III <=> 2 S-Adenosyl-L-homocysteine + Precorrin 2 (R03194, EC 2.1.1.107). Catalysed by uroporphyrin-III C-methyltransferase / precorrin-2 dehydrogenase / sirohydrochlorin ferrochelatase: cysG (ETAC_15520); uroporphyrin-III C-methyltransferase: ETAC_00430.
  Precorrin 2 <=> Sirohydrochlorin. Precorrin 2 + NAD+ <=> Sirohydrochlorin + NADH + H+ (R03947, EC 1.3.1.76). Catalysed by uroporphyrin-III C-methyltransferase / precorrin-2 dehydrogenase / sirohydrochlorin ferrochelatase: cysG.
  3-Phospho-D-glycerate <=> 3-Phosphonooxypyruvate. 3-Phospho-D-glycerate + NAD+ <=> 3-Phosphonooxypyruvate + NADH + H+ (R01513, EC 1.1.1.95). Catalysed by D-3-phosphoglycerate dehydrogenase / 2-oxoglutarate reductase: ETAC_14195.
  Glycerone phosphate <=> Methylglyoxal. Glycerone phosphate <=> Methylglyoxal + Orthophosphate (R01016, EC 4.2.3.3). Catalysed by methylglyoxal synthase: ETAC_06045.
  D-Ribose 5-phosphate <=> 5-Phospho-alpha-D-ribose 1-diphosphate. ATP + D-Ribose 5-phosphate <=> AMP + 5-Phospho-alpha-D-ribose 1-diphosphate (R01049, EC 2.7.6.1). Catalysed by ribose-phosphate pyrophosphokinase: ETAC_06575.
  L-Serine <=> O-Acetyl-L-serine. L-Serine + Acetyl-CoA <=> O-Acetyl-L-serine + CoA (R00586, EC 2.3.1.30). Catalysed by serine O-acetyltransferase: ETAC_08955, cysE (ETAC_16605).
  Hydrogen sulfide + O-Acetyl-L-serine <=> Acetate + L-Cysteine. O-Acetyl-L-serine + Hydrogen sulfide <=> L-Cysteine + Acetate (R00897, EC 2.5.1.47). Catalysed by cysteine synthase: ETAC_05445.
  L-Serine <=> 5,10-Methylenetetrahydromethanopterin. L-Serine + 5,6,7,8-Tetrahydromethanopterin <=> 5,10-Methylenetetrahydromethanopterin + Glycine + H2O (R09099, EC 2.1.2.1). Catalysed by glycine hydroxymethyltransferase: glyA.
  2-Phospho-D-glycerate <=> 3-Phospho-D-glycerate (R01518, EC 5.4.2.11, 5.4.2.12). Catalysed by 2,3-bisphosphoglycerate-dependent phosphoglycerate mutase: gpmA (ETAC_12340); 2,3-bisphosphoglycerate-independent phosphoglycerate mutase: ETAC_16630; 2,3-bisphosphoglycerate-dependent phosphoglycerate mutase: ETAC_02645.
  alpha-D-Glucose 6-phosphate <=> beta-D-Fructose 6-phosphate (R02740, EC 5.3.1.9). Catalysed by glucose-6-phosphate isomerase: pgi.
  4-Hydroxybenzoate <=> Phenol. 4-Hydroxybenzoate <=> Phenol + CO2 (R01238, EC 4.1.1.61). Catalysed by flavin prenyltransferase: ETAC_11400.
  D-Gluconic acid <=> 6-Phospho-D-gluconate. ATP + D-Gluconic acid <=> ADP + 6-Phospho-D-gluconate (R01737, EC 2.7.1.12). Catalysed by gluconokinase: gntK (ETAC_00525).
  2-Dehydro-3-deoxy-D-gluconate <=> (4S)-4,6-Dihydroxy-2,5-dioxohexanoate. 2-Dehydro-3-deoxy-D-gluconate + NAD+ <=> (4S)-4,6-Dihydroxy-2,5-dioxohexanoate + NADH + H+ (R01542, EC 1.1.1.127). Catalysed by 2-dehydro-3-deoxy-D-gluconate 5-dehydrogenase: ETAC_08675.
  L-Aspartate 4-semialdehyde <=> (2S,4S)-4-Hydroxy-2,3,4,5-tetrahydrodipicolinate. L-Aspartate 4-semialdehyde + Pyruvate <=> (2S,4S)-4-Hydroxy-2,3,4,5-tetrahydrodipicolinate + H2O (R10147, EC 4.3.3.7). Catalysed by 4-hydroxy-tetrahydrodipicolinate synthase: ETAC_05235.
  Xanthine <=> Urate. Xanthine + NAD+ + H2O <=> Urate + NADH + H+ (R02103, EC 1.17.1.4). Catalysed by xanthine dehydrogenase molybdenum-binding subunit: ETAC_02855; xanthine dehydrogenase FAD-binding subunit: ETAC_02850; xanthine dehydrogenase iron-sulfur-binding subunit: ETAC_02845.
  5-Hydroxyisourate <=> 5-Hydroxy-2-oxo-4-ureido-2,5-dihydro-1H-imidazole-5-carboxylate. 5-Hydroxyisourate + H2O <=> 5-Hydroxy-2-oxo-4-ureido-2,5-dihydro-1H-imidazole-5-carboxylate (R06601, EC 3.5.2.17). Catalysed by 5-hydroxyisourate hydrolase: ETAC_05035.
  Ammonia <=> L-Glutamine. ATP + L-Glutamate + Ammonia <=> ADP + Orthophosphate + L-Glutamine (R00253, EC 6.3.1.2). Catalysed by glutamine synthetase: glnA (ETAC_16790).
  Dimethyl sulfide <=> Dimethyl sulfoxide. Dimethyl sulfide + Menaquinone + H2O <=> Dimethyl sulfoxide + Menaquinol (R09501, EC 1.8.5.3). Catalysed by anaerobic dimethyl sulfoxide reductase subunit A: ETAC_10420.
  3'-Phosphoadenylyl sulfate <=> Adenylyl sulfate. 3'-Phosphoadenylyl sulfate + H2O <=> Adenylyl sulfate + Orthophosphate (R00508, EC 3.1.3.7). Catalysed by 3'(2'), 5'-bisphosphate nucleotidase: ETAC_01640.
  O-Succinyl-L-homoserine + Hydrogen sulfide <=> L-Homocysteine + Succinate (R01288, EC 2.5.1.48). Catalysed by cystathionine gamma-synthase: ETAC_16270.
  Thiosulfate <=> Sulfite. Thiosulfate + Cyanide ion <=> Sulfite + Thiocyanate (R01931, EC 2.8.1.1). Catalysed by thiosulfate/3-mercaptopyruvate sulfurtransferase: ETAC_08510; thiosulfate sulfurtransferase: ETAC_15815; thiosulfate sulfurtransferase: ETAC_03730.
  Thiosulfate <=> Hydrogen sulfide. Thiosulfate + Menaquinol <=> Sulfite + Hydrogen sulfide + Menaquinone (R10149, EC 1.8.5.5). Catalysed by thiosulfate reductase / polysulfide reductase chain A: ETAC_08455; thiosulfate reductase electron transport protein: ETAC_08450.
  Thiosulfate <=> Tetrathionate. Tetrathionate + 2 e- <=> 2 Thiosulfate (R10150). Catalysed by tetrathionate reductase subunit A: ETAC_07535; tetrathionate reductase subunit B: ETAC_07525; tetrathionate reductase subunit C: ETAC_07530.
  Carbamoyl phosphate <=> Ammonia + CO2. ATP + Ammonia + HCO3- <=> ADP + Carbamoyl phosphate + H2O (R00150, EC 2.7.2.2). Catalysed by carbamate kinase: ETAC_15120.
  D-Glucose 1-phosphate <=> UDP-glucose. UTP + D-Glucose 1-phosphate <=> Diphosphate + UDP-glucose (R00289, EC 2.7.7.9). Catalysed by UTP--glucose-1-phosphate uridylyltransferase: ETAC_05715, ETAC_07065.
  UDP-glucose <=> UDP-glucuronate. UDP-glucose + H2O + 2 NAD+ <=> UDP-glucuronate + 2 NADH + 2 H+ (R00286, EC 1.1.1.22). Catalysed by UDPglucose 6-dehydrogenase: ETAC_05725.
  O-Phospho-L-serine <=> L-Serine. O-Phospho-L-serine + H2O <=> L-Serine + Orthophosphate (R00582, EC 3.1.3.3). Catalysed by phosphoserine phosphatase: serB (ETAC_02615).
  (R)-Lactate <=> Pyruvate. (R)-Lactate + NAD+ <=> Pyruvate + NADH + H+ (R00704, EC 1.1.1.28). Catalysed by D-lactate dehydrogenase (quinone): ETAC_04995; D-lactate dehydrogenase: ETAC_08140.
  Ethanol <=> Acetaldehyde. Ethanol + NAD+ <=> Acetaldehyde + NADH + H+ (R00754, EC 1.1.1.1). Catalysed by acetaldehyde dehydrogenase / alcohol dehydrogenase: ETAC_07080; alcohol dehydrogenase: ETAC_03725.
  D-Fructose 1-phosphate <=> Glycerone phosphate. D-Fructose 1-phosphate <=> Glycerone phosphate + D-Glyceraldehyde (R02568, EC 4.1.2.13). Catalysed by fructose-bisphosphate aldolase, class II: ETAC_14225.
  D-Glucose 1-phosphate <=> alpha-D-Glucose. D-Glucose 1-phosphate + H2O <=> alpha-D-Glucose + Orthophosphate (R00947, EC 3.1.3.10). Catalysed by glucose-1-phosphatase: ETAC_08070; glucose-1-phosphatase: ETAC_16780.
  alpha-D-Glucose <=> beta-D-Glucose (R01602, EC 5.1.3.3). Catalysed by aldose 1-epimerase: ETAC_12330.
  beta-D-Glucose <=> beta-D-Glucose 6-phosphate. ATP + beta-D-Glucose <=> ADP + beta-D-Glucose 6-phosphate (R01600, EC 2.7.1.2). Catalysed by glucokinase: glk (ETAC_05495).
  alpha-D-Glucose <=> alpha-D-Glucose 6-phosphate. ATP + alpha-D-Glucose <=> ADP + alpha-D-Glucose 6-phosphate (R01786, EC 2.7.1.2). Catalysed by glucokinase: glk.
  D-Glucose 1-phosphate <=> alpha-D-Glucose 6-phosphate (R00959, EC 5.4.2.2). Catalysed by phosphoglucomutase: ETAC_12525.
  Butanal <=> Butanoyl-CoA. Butanal + CoA + NAD+ <=> Butanoyl-CoA + NADH + H+ (R01172, EC 1.2.1.10). Catalysed by acetaldehyde dehydrogenase / alcohol dehydrogenase: ETAC_07080.
  Butanoyl-CoA <=> Crotonoyl-CoA. Butanoyl-CoA + NAD+ <=> Crotonoyl-CoA + NADH + H+ (R01171, EC 1.3.1.44). Catalysed by enoyl-[acyl-carrier protein] reductase / trans-2-enoyl-CoA reductase (NAD+): ETAC_08580.
  myo-Inositol <=> 2,4,6/3,5-Pentahydroxycyclohexanone. myo-Inositol + NAD+ <=> 2,4,6/3,5-Pentahydroxycyclohexanone + NADH + H+ (R01183, EC 1.1.1.18). Catalysed by myo-inositol 2-dehydrogenase / D-chiro-inositol 1-dehydrogenase: ETAC_07580.
  2,4,6/3,5-Pentahydroxycyclohexanone <=> 3D-3,5/4-Trihydroxycyclohexane-1,2-dione. 2,4,6/3,5-Pentahydroxycyclohexanone <=> 3D-3,5/4-Trihydroxycyclohexane-1,2-dione + H2O (R02782, EC 4.2.1.44). Catalysed by inosose dehydratase: ETAC_07610.
  3D-3,5/4-Trihydroxycyclohexane-1,2-dione <=> 5-Deoxy-D-glucuronate. 3D-3,5/4-Trihydroxycyclohexane-1,2-dione + H2O <=> 5-Deoxy-D-glucuronate (R08603, EC 3.7.1.22). Catalysed by 3D-(3,5/4)-trihydroxycyclohexane-1,2-dione acylhydrolase (decyclizing): ETAC_07575.
  5-Deoxy-D-glucuronate <=> 2-Deoxy-5-keto-D-gluconic acid (R08503, EC 5.3.1.30). Catalysed by 5-deoxy-glucuronate isomerase: ETAC_07615.
  2-Deoxy-5-keto-D-gluconic acid <=> 2-Deoxy-5-keto-D-gluconic acid 6-phosphate. 2-Deoxy-5-keto-D-gluconic acid + ATP <=> 2-Deoxy-5-keto-D-gluconic acid 6-phosphate + ADP (R05661, EC 2.7.1.92). Catalysed by 5-dehydro-2-deoxygluconokinase: ETAC_07605.
  Benzoyl phosphate <=> Benzoate. Benzoyl phosphate + H2O <=> Benzoate + Orthophosphate (R01421, EC 3.6.1.7). Catalysed by acylphosphatase: ETAC_06070.
  D-Glucuronate <=> D-Fructuronate (R01482, EC 5.3.1.12). Catalysed by glucuronate isomerase: ETAC_01940.
  Pyridoxamine <=> Pyridoxal. Pyridoxamine + H2O + Oxygen <=> Pyridoxal + Ammonia + Hydrogen peroxide (R01710, EC 1.4.3.5). Catalysed by pyridoxamine 5'-phosphate oxidase: ETAC_07750.
  Pyridoxine <=> Pyridoxal. Pyridoxine + Oxygen <=> Pyridoxal + Hydrogen peroxide (R01711, EC 1.4.3.5). Catalysed by pyridoxamine 5'-phosphate oxidase: ETAC_07750.
  L-Homoserine <=> O-Phospho-L-homoserine. ATP + L-Homoserine <=> ADP + O-Phospho-L-homoserine (R01771, EC 2.7.1.39). Catalysed by homoserine kinase: ETAC_02740.
  O-Phospho-L-homoserine <=> L-Threonine. O-Phospho-L-homoserine + H2O <=> L-Threonine + Orthophosphate (R01466, EC 4.2.3.1). Catalysed by threonine synthase: ETAC_02745.
  L-Threonine <=> Glycine. L-Threonine <=> Glycine + Acetaldehyde (R00751, EC 4.1.2.48). Catalysed by threonine aldolase: ETAC_10540.
  L-Homoserine <=> L-Aspartate 4-semialdehyde. L-Homoserine + NAD+ <=> L-Aspartate 4-semialdehyde + NADH + H+ (R01773, EC 1.1.1.3). Catalysed by bifunctional aspartokinase / homoserine dehydrogenase 1: thrA; bifunctional aspartokinase / homoserine dehydrogenase 2: metL.
  L-Homoserine <=> L-Aspartate 4-semialdehyde. L-Homoserine + NADP+ <=> L-Aspartate 4-semialdehyde + NADPH + H+ (R01775, EC 1.1.1.3). Catalysed by bifunctional aspartokinase / homoserine dehydrogenase 1: thrA; bifunctional aspartokinase / homoserine dehydrogenase 2: metL.
  L-Homoserine <=> O-Succinyl-L-homoserine. Succinyl-CoA + L-Homoserine <=> CoA + O-Succinyl-L-homoserine (R01777, EC 2.3.1.46). Catalysed by homoserine O-acetyltransferase/O-succinyltransferase: ETAC_05260; homoserine O-succinyltransferase/O-acetyltransferase: ETAC_15190.
  D-Mannonate <=> D-Fructuronate. D-Mannonate + NAD+ <=> D-Fructuronate + NADH + H+ (R02454, EC 1.1.1.57). Catalysed by fructuronate reductase: ETAC_10825.
  Trimethylamine N-oxide <=> Trimethylamine. Trimethylamine + 2 Ferricytochrome c + H2O <=> Trimethylamine N-oxide + 2 Ferrocytochrome c + 2 H+ (R02560, EC 1.7.2.3). Catalysed by trimethylamine-N-oxide reductase (cytochrome c): ETAC_01285; trimethylamine-N-oxide reductase (cytochrome c): ETAC_10795.
  N-Succinyl-LL-2,6-diaminoheptanedioate <=> LL-2,6-Diaminoheptanedioate. N-Succinyl-LL-2,6-diaminoheptanedioate + H2O <=> Succinate + LL-2,6-Diaminoheptanedioate (R02734, EC 3.5.1.18). Catalysed by succinyl-diaminopimelate desuccinylase: ETAC_05285.
  LL-2,6-Diaminoheptanedioate <=> meso-2,6-Diaminoheptanedioate (R02735, EC 5.1.1.7). Catalysed by diaminopimelate epimerase: dapF (ETAC_00460).
  meso-2,6-Diaminoheptanedioate <=> L-Lysine. meso-2,6-Diaminoheptanedioate <=> L-Lysine + CO2 (R00451, EC 4.1.1.20). Catalysed by diaminopimelate decarboxylase: ETAC_14025.
  L-Fucose <=> L-Fuculose (R03163, EC 5.3.1.25, 5.3.1.3). Catalysed by L-fucose/D-arabinose isomerase: fucI (ETAC_01240).
  L-Fuculose <=> L-Fuculose 1-phosphate. ATP + L-Fuculose <=> ADP + L-Fuculose 1-phosphate (R03241, EC 2.7.1.51). Catalysed by L-fuculokinase: ETAC_01235.
  L-Fuculose 1-phosphate <=> (S)-Lactaldehyde + Glycerone phosphate. L-Fuculose 1-phosphate <=> Glycerone phosphate + (S)-Lactaldehyde (R02262, EC 4.1.2.17). Catalysed by L-fuculose-phosphate aldolase: ETAC_01255.
  D-Fructose <=> D-Fructose 1-phosphate. Protein N(pi)-phospho-L-histidine + D-Fructose <=> Protein histidine + D-Fructose 1-phosphate (R03232, EC 2.7.1.202). Catalysed by fructose PTS system EIIBC or EIIC component: ETAC_10865.
  D-Allose 6-phosphate <=> D-Allulose 6-phosphate (R09030, EC 5.3.1.6). Catalysed by ribose 5-phosphate isomerase B: ETAC_05350.
  3-Hydroxy-3-(4-methylpent-3-en-1-yl)glutaryl-CoA <=> 7-Methyl-3-oxo-6-octenoyl-CoA. 3-Hydroxy-3-(4-methylpent-3-en-1-yl)glutaryl-CoA <=> 7-Methyl-3-oxo-6-octenoyl-CoA + Acetate (R08090, EC 4.1.3.4). Catalysed by hydroxymethylglutaryl-CoA lyase: ETAC_09305.
  O-Phospho-L-serine <=> 3-Phosphonooxypyruvate. O-Phospho-L-serine + 2-Oxoglutarate <=> 3-Phosphonooxypyruvate + L-Glutamate (R04173, EC 2.6.1.52). Catalysed by phosphoserine aminotransferase: ETAC_10335.
  2,3,4,5-Tetrahydrodipicolinate <=> (2S,4S)-4-Hydroxy-2,3,4,5-tetrahydrodipicolinate. 2,3,4,5-Tetrahydrodipicolinate + NAD+ + H2O <=> (2S,4S)-4-Hydroxy-2,3,4,5-tetrahydrodipicolinate + NADH + H+ (R04198, EC 1.17.1.8). Catalysed by 4-hydroxy-tetrahydrodipicolinate reductase: ETAC_02860.
  2,3,4,5-Tetrahydrodipicolinate <=> (2S,4S)-4-Hydroxy-2,3,4,5-tetrahydrodipicolinate. 2,3,4,5-Tetrahydrodipicolinate + NADP+ + H2O <=> (2S,4S)-4-Hydroxy-2,3,4,5-tetrahydrodipicolinate + NADPH + H+ (R04199, EC 1.17.1.8). Catalysed by 4-hydroxy-tetrahydrodipicolinate reductase: ETAC_02860.
  2,3,4,5-Tetrahydrodipicolinate <=> N-Succinyl-2-L-amino-6-oxoheptanedioate. Succinyl-CoA + 2,3,4,5-Tetrahydrodipicolinate + H2O <=> CoA + N-Succinyl-2-L-amino-6-oxoheptanedioate (R04365, EC 2.3.1.117). Catalysed by 2,3,4,5-tetrahydropyridine-2,6-dicarboxylate N-succinyltransferase: dapD (ETAC_03545).
  N-Succinyl-LL-2,6-diaminoheptanedioate <=> N-Succinyl-2-L-amino-6-oxoheptanedioate. N-Succinyl-LL-2,6-diaminoheptanedioate + 2-Oxoglutarate <=> N-Succinyl-2-L-amino-6-oxoheptanedioate + L-Glutamate (R04475, EC 2.6.1.17). Catalysed by acetylornithine/N-succinyldiaminopimelate aminotransferase: argD (ETAC_15490).
  trans-3-Chloro-2-propene-1-ol <=> trans-3-Chloroallyl aldehyde. trans-3-Chloro-2-propene-1-ol + NAD+ <=> trans-3-Chloroallyl aldehyde + NADH + H+ (R05233, EC 1.1.1.1). Catalysed by acetaldehyde dehydrogenase / alcohol dehydrogenase: ETAC_07080; alcohol dehydrogenase: ETAC_03725.
  cis-3-Chloro-2-propene-1-ol <=> cis-3-Chloroallyl aldehyde. cis-3-Chloro-2-propene-1-ol + NAD+ <=> cis-3-Chloroallyl aldehyde + NADH + H+ (R05234, EC 1.1.1.1). Catalysed by acetaldehyde dehydrogenase / alcohol dehydrogenase: ETAC_07080; alcohol dehydrogenase: ETAC_03725.
  D-Mannonate <=> 2-Dehydro-3-deoxy-D-gluconate. D-Mannonate <=> 2-Dehydro-3-deoxy-D-gluconate + H2O (R05606, EC 4.2.1.8). Catalysed by mannonate dehydratase: ETAC_10820.
  1-Hydroxymethylnaphthalene <=> 1-Naphthaldehyde. 1-Hydroxymethylnaphthalene + NAD+ <=> 1-Naphthaldehyde + NADH + H+ (R06917, EC 1.1.1.1). Catalysed by acetaldehyde dehydrogenase / alcohol dehydrogenase: ETAC_07080; alcohol dehydrogenase: ETAC_03725.
  (2-Naphthyl)methanol <=> 2-Naphthaldehyde. (2-Naphthyl)methanol + NAD+ <=> 2-Naphthaldehyde + NADH + H+ (R06927, EC 1.1.1.1). Catalysed by acetaldehyde dehydrogenase / alcohol dehydrogenase: ETAC_07080; alcohol dehydrogenase: ETAC_03725.
  3-Hydroxy-5-oxohexanoate <=> 3-Hydroxy-5-oxohexanoyl-CoA. 3-Hydroxy-5-oxohexanoate + Acetyl-CoA <=> 3-Hydroxy-5-oxohexanoyl-CoA + Acetate (R07832, EC 2.8.3.8). Catalysed by acetate CoA/acetoacetate CoA-transferase alpha subunit: ETAC_09200, ETAC_10065; acetate CoA/acetoacetate CoA-transferase beta subunit: ETAC_09205, ETAC_10070.
  Trinitrotoluene <=> 4-Hydroxylamino-2,6-dinitrotoluene. Trinitrotoluene + 2 NADPH + 2 H+ <=> 4-Hydroxylamino-2,6-dinitrotoluene + 2 NADP+ + H2O (R08014, EC 1.-.-.-). Catalysed by nitroreductase: ETAC_10635; nitroreductase / dihydropteridine reductase: ETAC_04375.
  2,4-Diamino-6-nitrotoluene <=> 2,4-Diamino-6-hydroxylaminotoluene (R08034, EC 1.12.99.6). Catalysed by hydrogenase large subunit: ETAC_11165, ETAC_14440; hydrogenase small subunit: ETAC_11180, ETAC_14445.
  Trinitrotoluene <=> 4-Hydroxylamino-2,6-dinitrotoluene. Trinitrotoluene + 2 NADH + 2 H+ <=> 4-Hydroxylamino-2,6-dinitrotoluene + 2 NAD+ + H2O (R08017, EC 1.-.-.-). Catalysed by nitroreductase: ETAC_10635; nitroreductase / dihydropteridine reductase: ETAC_04375.
  Trinitrotoluene <=> 2-Hydroxylamino-4,6-dinitrotoluene. Trinitrotoluene + 2 NADH + 2 H+ <=> 2-Hydroxylamino-4,6-dinitrotoluene + 2 NAD+ + H2O (R08042, EC 1.-.-.-). Catalysed by nitroreductase: ETAC_10635; nitroreductase / dihydropteridine reductase: ETAC_04375.
  (R)-Lactate <=> Methylglyoxal. (R)-Lactate <=> Methylglyoxal + H2O (R09796, EC 4.2.1.130). Catalysed by D-lactate dehydratase / protein deglycase: ETAC_09485.
  1D-chiro-Inositol <=> 1-Keto-D-chiro-inositol. 1D-chiro-Inositol + NAD+ <=> 1-Keto-D-chiro-inositol + NADH + H+ (R09951, EC 1.1.1.369). Catalysed by myo-inositol 2-dehydrogenase / D-chiro-inositol 1-dehydrogenase: ETAC_07580.

Other genes on the map
  ETAC_08670: 5-keto-4-deoxyuronate isomerase [K01815; EC 5.3.1.17]
  fucU (ETAC_01230): L-fucose mutarotase [K02431; EC 5.1.3.29]
  ETAC_01290: trimethylamine N-oxide reductase cytochrome c-type subunit [K03532]
  ETAC_10790: Functional role page for Cytochrome c-type protein TorY [K03532]
  torD (ETAC_01280): chaperone protein TorD [K03533]
  ETAC_13540: Ferredoxin [K04755]

Modules complete in this genome
  Pentose phosphate pathway (Pentose phosphate cycle) (M00004)
  Pentose phosphate pathway, oxidative phase, glucose-6P => ribulose-5P (M00006)
  Pentose phosphate pathway, non-oxidative phase, fructose-6P => ribose-5P (M00007)
  Entner-Doudoroff pathway, glucose-6P => glyceraldehyde-3P + pyruvate (M00008)
  Ascorbate degradation, ascorbate => D-xylulose-5P (M00550)
  Galacturonate degradation, bacteria, galacturonate => pyruvate + glyceraldehyde-3P (M00631)
  Phosphate acetyltransferase-acetate kinase pathway, acetyl-CoA => acetate (M00579)
  CAM (Crassulacean acid metabolism), dark (M00168)
